# Penicillin and cephalosporin biosynthesis - Bacillus cereus FRI-35
KEGG pathway bcer00311
Organism: Bacillus cereus FRI-35 (Prokaryotes > Bacteria > Bacilli > Bacillus)
Derived from the reference map by orthology, which does not show that the pathway is active here.
Class: Metabolism > Biosynthesis of other secondary metabolites

## Reactions
- Penicillin => 6-Aminopenicillanate. Penicillin + H2O <=> Carboxylate + 6-Aminopenicillanate (R02170, EC 3.5.1.11). Catalysed by penicillin G amidase: BCK_18725; penicillin V amidase: BCK_16405.
- Penicillin => Penicilloic acid. Penicillin + H2O <=> Penicilloic acid (R06363, EC 3.5.2.6). Catalysed by beta-lactamase class A: BCK_22475.
